One subsystem of EMBL GEMs Bacillus pseudofirmus OF4, a genome-scale metabolic model of Bacillus pseudofirmus OF4: 4 reactions and 4 genes.
The model file names no subsystems; reactions are grouped by the subsystem or pathway that their identifiers have in BiGG, VMH, KEGG or MetaCyc, so a group may be only a fragment of its pathway.

1. R R  butanediol dehydrogenase, EC 1.1.1.4
   NAD+ + R R 2 3 Butanediol ⇌ H+ + NADH + R Acetoin  (cytosol)
   Genes: WP_041822487.1

2. Butyrate kinase, EC 2.7.2.7
   ATP + Butyrate (n-C4:0) → ADP + Butanoyl phosphate  (cytosol)

3. Phosphate butyryltransferase, EC 2.3.1.19
   Butanoyl-CoA + Phosphate ⇌ CoA + Butanoyl phosphate  (cytosol)
   Genes: WP_012960773.1

4. HCO3 equilibration reaction, EC 4.2.1.1
   CO2 + H2O ⇌ H+ + Bicarbonate  (cytosol)
   Genes: WP_012958109.1 or WP_012960159.1 (can also be spontaneous)

Genes: WP_041822487.1, WP_012958109.1, WP_012960159.1, WP_012960773.1

Subsystem: Butanoate metabolism